Path2Models BMID000000142385: Propanoate metabolism
Organism: Ketogulonicigenium vulgare (strain WSH-001)
11 reactions and 10 genes.
The model assigns no subsystems; reactions are grouped by the KEGG pathway of their KEGG reaction, so a group may be only a fragment of its pathway. Arrows are two-way because the pipeline did not curate directions.

- H(+) + malonyl-CoA(5-) + ADP + phosphate ⇌ acetyl-CoA(4-) + ATP + bicarbonate in the intracellular. Acetyl-CoA:carbon-dioxide ligase (ADP-forming) (EC 6.4.1.2), encoded by KVU_0044 or KVU_1216 or KVU_1217 or KVU_1344 or KVU_1345.
- CoA + 3-oxopropanoate + NAD(+) ⇌ NADH(2-) + CO(2) + acetyl-CoA(4-) in the intracellular. 3-Oxopropanoate:NAD+ oxidoreductase (decarboxylating, CoA-acetylating) (EC 1.2.1.-, 1.2.1.18, 1.2.1.27), encoded by KVU_0931.
- CO(2) + acetyl-CoA(4-) + NADPH ⇌ CoA + 3-oxopropanoate + NADP(+) in the intracellular. 3-Oxopropanoate:NADP+ oxidoreductase (decarboxylating, CoA-acetylating) (EC 1.2.1.-, 1.2.1.18), encoded by KVU_0931.
- H(+) + malonyl-CoA(5-) + NADPH ⇌ CoA + 3-oxopropanoate + NADP(+) in the intracellular. 3-oxopropanoate:NADP+ oxidoreductase (CoA-malonylating) (EC 1.2.1.-, 1.2.1.18, 1.2.1.75), encoded by KVU_0931.
- CoA + NAD(+) + (S)-methylmalonate semialdehyde ⇌ NADH(2-) + CO(2) + propionyl-CoA(4-) in the intracellular. (S)-Methylmalonate semialdehyde:NAD+ oxidoreductase (CoA-propanoylating) (EC 1.2.1.27), encoded by KVU_0931.
- H(+) + NADH(2-) + (R)-methylmalonyl-CoA(5-) ⇌ CoA + NAD(+) + (S)-methylmalonate semialdehyde in the intracellular. 3-Oxopropanoate:NAD+ oxidoreductase (decarboxylating, CoA-acetylating) (EC 1.2.1.18), encoded by KVU_0931.
- H(+) + AMP + propionyl-CoA(4-) ⇌ CoA + propanoyl-AMP(1-) in the intracellular. Propionyladenylate:CoA propionyltransferase (EC 6.2.1.1, 6.2.1.17), encoded by KVU_1477.
- H(+) + ATP + propionate ⇌ diphosphate(3-) + propanoyl-AMP(1-) in the intracellular. ATP:propanoate adenylyltransferase (EC 2.8.3.1, 6.2.1.1, 6.2.1.17), encoded by KVU_1477.
- (2R,3S)-2-methylcitrate ⇌ (Z)-but-2-ene-1,2,3-tricarboxylate + H2O in the intracellular. 2-Hydroxybutane-1,2,3-tricarboxylate hydro-lyase (EC 4.2.1.79), encoded by KVU_1284.
- ADP + phosphate + succinyl-CoA(5-) ⇌ CoA + succinate(2-) + ATP in the intracellular. Succinate:CoA ligase (ADP-forming) (EC 6.2.1.4, 6.2.1.5), encoded by KVU_2456 or KVU_2457.
- H(+) + CoA + succinate(2-) + GTP ⇌ GDP(2-) + phosphate + succinyl-CoA(5-) in the intracellular. Succinate:CoA ligase (GDP-forming) (EC 6.2.1.4), encoded by KVU_2456 or KVU_2457.

Genes: KVU_2456, KVU_2457, KVU_0931, KVU_0044, KVU_1216, KVU_1217, KVU_1344, KVU_1345, KVU_1284, KVU_1477